Streptomycin biosynthesis - Alteromonas sp. Mex14
KEGG pathway altm00521
Organism: Alteromonas sp. Mex14 (Prokaryotes > Bacteria > other Gammaproteobacteria > Alteromonas)
Derived from the reference map by orthology, which does not show that the pathway is active here.
Only part of this genome's gene assignments is listed here.
Class: Metabolism > Biosynthesis of other secondary metabolites

[Reactions]
- dTDP-glucose => dTDP-4-oxo-6-deoxy-D-glucose. dTDP-glucose <=> dTDP-4-oxo-6-deoxy-D-glucose + H2O (R06513, EC 4.2.1.46). Catalysed by dTDP-glucose 4,6-dehydratase: BM527_16380.

[Modules complete in this genome]
- dTDP-L-Rha biosynthesis, Glc-1P => dTDP-L-Rha (M00793)
